C5-Branched dibasic acid metabolism in Aminobacterium colombiense (strain DSM 12261 / ALA-1)
Subsystem of Path2Models BMID000000140727, a genome-scale metabolic model of Aminobacterium colombiense (strain DSM 12261 / ALA-1). It holds 4 reactions and 6 genes.
The model assigns no subsystems; reactions are grouped by the KEGG pathway of their KEGG reaction, so a group may be only a fragment of its pathway. Arrows are two-way because the pipeline did not curate directions.

reaction | equation | compartment | EC | gene rule | PMID
R03898 | H2O + citraconate(2-) <-> D-erythro-3-methylmalate(2-) | intracellular | 4.2.1.35 | AMICO_RS00475 [Amico_0099] or AMICO_RS00480 [Amico_0100] or AMICO_RS08675 [Amico_1703] | -
(2R,3S)-3-methylmalate:NAD+ oxidoreductase | NADH(2-) + CO(2) + 2-oxobutanoate <-> D-erythro-3-methylmalate(2-) + NAD(+) | intracellular | 1.1.1.85, 1.1.1.n5 | AMICO_RS00470 [Amico_0098] | -
(R)-2-Methylmalate hydro-lyase | H2O + citraconate(2-) <-> D-citramalate(2-) | intracellular | 4.2.1.35 | AMICO_RS00475 [Amico_0099] or AMICO_RS00480 [Amico_0100] or AMICO_RS08675 [Amico_1703] | -
Itaconate:CoA ligase (ADP-forming) | CoA + itaconate(2-) + ATP <-> itaconyl-CoA(5-) + ADP + phosphate | intracellular | 6.2.1.5 | AMICO_RS02585 [Amico_0515] or sucD [Amico_0516] | -